Propanoate metabolism in [Clostridium] sp. CAG:269 (metagenomic species pangenome msp_0578)
Subsystem of Gut microbiome atlas model msp_0578, a genome-scale metabolic model of [Clostridium] sp. CAG:269 (metagenomic species pangenome msp_0578). It holds 6 reactions.
The model file names no subsystems; reactions are grouped by the subsystem or pathway that their identifiers have in BiGG, VMH, KEGG or MetaCyc, so a group may be only a fragment of its pathway.

reaction | equation | compartment | EC | gene rule | PMID
rxn00741: 2-Hydroxybutyrate:NAD+ oxidoreductase | NADH + H+ + 2-Oxobutyrate -> NAD + 2-Hydroxybutyrate | cytosol | 1.1.1.27 | - | -
rxn01615: Propane-1,2-diol:NAD+ oxidoreductase | NADH + H+ + L-Lactaldehyde -> NAD + 1,2-Propanediol | cytosol | 1.1.1.77 | - | -
rxn04794: Acetyl-CoA:formate C-acetyltransferase | CoA + 2-Oxobutyrate -> Formate + Propionyl-CoA | cytosol | 2.3.1.54 | - | -
rxn00670: acetyl-CoA:phosphate acetyltransferase | Phosphate + H+ + Propionyl-CoA <-> CoA + Propionyl phosphate | cytosol | 2.3.1.8 | - | -
rxn00985: ATP:acetate phosphotransferase | ADP + Propionyl phosphate -> ATP + H+ + Propionate | cytosol | 2.7.2.1, 2.7.2.15 | - | -
rxn14178: 2-oxobutanoate:ferredoxin 2-oxidoreductase (CoA-propanoylating) | CoA + 2-Oxobutyrate + 2 Oxidizedferredoxin <-> CO2 + 2 H+ + Propionyl-CoA + 2 Reducedferredoxin | cytosol | 1.2.7.1, 1.2.7.2 | - | -